Oxidative Phosphorylation in Borreliella valaisiana Tom4006
Subsystem of KBase model GCF_000739475.1, a genome-scale metabolic model of Borreliella valaisiana Tom4006. It holds 5 reactions and 3 genes.
The model file names no subsystems; reactions are grouped by the subsystem or pathway that their identifiers have in BiGG, VMH, KEGG or MetaCyc, so a group may be only a fragment of its pathway.

1. NADH dehydrogenase (menaquinone-8 & 0 protons) (rxn08971_c0), EC 1.6.5.3
   NADH + H+ + Menaquinone 8 → NAD + Menaquinol 8  (cytosol)
   Genes: P613_RS03650

2. quinone reductase (rxn08976_c0), EC 1.6.5.2, 1.6.5.3
   NADH + H+ + 2-Demethylmenaquinone 8 → NAD + 2-Demethylmenaquinol 8  (cytosol)
   Genes: P613_RS03650

3. lactate oxidation (rxn08792_c0), EC 1.1.2.3
   L-Lactate + Ubiquinone-8 → Pyruvate + Ubiquinol-8  (cytosol)
   Genes: P613_RS00415

4. glycerol-3-phosphate dehydrogenase (menaquinone-8) (rxn08557_c0), EC 1.1.99.5
   Glycerol-3-phosphate + Menaquinone 8 → Glycerone-phosphate + Menaquinol 8  (cytosol)
   Genes: P613_RS01195

5. L-Lactate dehydrogenase (menaquinone) (rxn08793_c0), EC 1.1.2.3
   L-Lactate + Menaquinone 8 → Pyruvate + Menaquinol 8  (cytosol)
   Genes: P613_RS00415